L-cysteine biosynthesis I in an organism or community that the file does not name
Subsystem of L_lactis_NZ9000 (DriesClose/Validation-PaRMMoSaHN), a genome-scale metabolic model of an organism or community that the file does not name. It holds 6 reactions and 5 genes.

- Acetyl-CoA + L-Serine => CoA + O-Acetyl-L-serine in the cytosol. acetyl-CoA:L-serine O-acetyltransferase (EC 2.3.1.30), encoded by KDHFCO_10565.
- O-Acetyl-L-serine + H2S => Acetate + L-Cysteine in the cytosol. O3-acetyl-L-serine:hydrogen-sulfide 2-amino-2-carboxyethyltransferase (EC 2.5.1.47), encoded by KDHFCO_02640 or KDHFCO_09210.
- O-Acetyl-L-serine + H2S2O3 <=> H+ + Acetate + S-sulfocysteine in the cytosol. O3-Acetyl-L-serine acetate-lyase (adding hydrogen sulfide) (EC 2.5.1.47), encoded by KDHFCO_02640 or KDHFCO_09210.
- O-Acetyl-L-serine + Selenide <=> H+ + Acetate + L-Selenocysteine in the cytosol. cysteine synthase (Selenide) (EC 2.5.1.47), encoded by KDHFCO_02640 or KDHFCO_09210.
- O-Acetyl-L-serine + Selenide => H+ + Acetate + Selenocysteine in the cytosol. O3-Acetyl-L-serine acetate-lyase (adding hydrogen sulfide) (EC 2.5.1.47), encoded by KDHFCO_02640 or KDHFCO_09210.
- O-Acetyl-L-serine + H2S2O3 + trdrd => H+ + Acetate + L-Cysteine + Sulfite + trdox in the cytosol. O3-acetyl-L-serine:thiosulfate 2-amino-2-carboxyethyltransferase (reducing, L-cysteine-forming) (EC 2.5.1.49), encoded by KDHFCO_00490 or KDHFCO_02640 or KDHFCO_09210 or KDHFCO_09215.